One carbon pool by folate in Gardnerella vaginalis JCP8481A
Subsystem of 1261069.4 (emmamglass/Gardnerella_Pangenome), a genome-scale metabolic model of Gardnerella vaginalis JCP8481A. It holds 8 reactions and 8 genes.
The model file names no subsystems; reactions are grouped by the subsystem or pathway that their identifiers have in BiGG, VMH, KEGG or MetaCyc, so a group may be only a fragment of its pathway.
Gene identifiers with a prefix, such as lpil:LIP_0154, appear to be sequence matches in KEGG and can belong to other species.

- ATP + 5-Formyltetrahydrofolate => ADP + Phosphate + 5-10-Methenyltetrahydrofolate in the cytosol. 5-Formyltetrahydrofolate Cyclo-Ligase (EC 6.3.3.2), encoded by lpil:LIP_0154.
- N-Formyl-GAR + 2 H+ + Tetrahydrofolate <=> 5-10-Methenyltetrahydrofolate + GAR + H2O in the cytosol. N2-Formyl-N1-(5-phospho-D-ribosyl)glycinamide formyltransferase (EC 2.1.2.2), encoded by gva:HMPREF0424_1029.
- H+ + 10-Formyltetrahydrofolate <=> H2O + 5-10-Methenyltetrahydrofolate in the cytosol. Methenyltetrahydrofolate Cyclohydrolase (EC 3.5.4.9), encoded by gva:HMPREF0424_0600.
- NADPH + 5-10-Methenyltetrahydrofolate <=> NADP + 5-10-Methylenetetrahydrofolate in the cytosol. Methylenetetrahydrofolate Dehydrogenase (Nadp+) (EC 1.5.1.5), encoded by gva:HMPREF0424_0600.
- NADH + H+ + 5-10-Methylenetetrahydrofolate <=> NAD + 5-Methyltetrahydrofolate in the cytosol. 5-Methyltetrahydrofolate:Nad+ Oxidoreductase (EC 1.5.1.20), encoded by gva:HMPREF0424_0933.
- NADPH + H+ + 5-10-Methylenetetrahydrofolate <=> NADP + 5-Methyltetrahydrofolate in the cytosol. 5,10-methylenetetrahydrofolate reductase (FADH)-(NADP) (EC 1.5.1.20), encoded by gva:HMPREF0424_0933.
- Formate + ATP + Tetrahydrofolate <=> 10-Formyltetrahydrofolate + ADP + Phosphate in the cytosol. Formate--Tetrahydrofolate Ligase (EC 6.3.4.3), encoded by gvg:HMPREF0421_20275.
- L-Methionyl-tRNA + 10-Formyltetrahydrofolate <=> N-Formylmethionyl-tRNA + H+ + Tetrahydrofolate in the cytosol. 10-Formyltetrahydrofolate:L-methionyl-tRNA N-formyltransferase (EC 2.1.2.9), encoded by thep:DYI95_004580 or gva:HMPREF0424_0899 or tmr:Tmar_0918.